KBase model GCF_001543285.1: Butanoate metabolism
Organism: Aerococcus viridans
3 reactions and 2 genes.
The model file names no subsystems; reactions are grouped by the subsystem or pathway that their identifiers have in BiGG, VMH, KEGG or MetaCyc, so a group may be only a fragment of its pathway.

- NAD + BDOH ⇌ NADH + H+ + ACTN in the cytosol. (R,R)-Butane-2,3-diol:NAD+ oxidoreductase (EC 1.1.1.4), encoded by AWM76_RS06795.
- NAD + ACTN ⇌ NADH + H+ + DTYL in the cytosol. Acetoin:NAD+ oxidoreductase (EC 1.1.1.-, 1.1.1.304, 1.1.1.5), encoded by AWM76_RS06795.
- ATP + CoA + Acetoacetate → PPi + AMP + H+ + Acetoacetyl-CoA in the cytosol. Acetoacetate:CoA ligase (AMP-forming) (EC 6.2.1.16), encoded by fadD [AWM76_RS09230].

Genes: AWM76_RS06795, fadD